AGORA2 Shigella dysenteriae 155 74: Histidine metabolism
Organism: Shigella dysenteriae 155 74
12 reactions and 9 genes.

reaction | equation | compartment | EC | gene rule | PMID
ATPPRT: ATP phosphoribosyltransferase | ATP + 5-Phospho-alpha-D-ribose 1-diphosphate -> Diphosphate + 1-(5-Phosphoribosyl)-ATP | cytosol | 2.4.2.17 | 766142.3.2296_1.peg | -
PRATPP: phosphoribosyl-ATP pyrophosphatase | H2O + 1-(5-Phosphoribosyl)-ATP -> H+ + Diphosphate + 1-(5-Phosphoribosyl)-AMP | cytosol | 3.6.1.31 | 766142.3.2289_5_4.peg | -
PRAMPC: phosphoribosyl-AMP cyclohydrolase | H2O + 1-(5-Phosphoribosyl)-AMP -> 1-(5-Phosphoribosyl)-5-[(5-phosphoribosylamino)methylideneamino]imidazole-4-carboxamide | cytosol | 3.5.4.19 | 766142.3.2289_5_4.peg | -
PRMICI: 1-(5-phosphoribosyl)-5-[(5-phosphoribosylamino)methylideneamino)imidazole-4-carboxamide isomerase | 1-(5-Phosphoribosyl)-5-[(5-phosphoribosylamino)methylideneamino]imidazole-4-carboxamide <-> 5-[(5-phospho-1-deoxyribulos-1-ylamino)methylideneamino]-1-(5-phosphoribosyl)imidazole-4-carboxamide | cytosol | 5.3.1.16 | 766142.3.2291_6.peg | -
IG3PS: Imidazole-glycerol-3-phosphate synthase | L-glutamine + 5-[(5-phospho-1-deoxyribulos-1-ylamino)methylideneamino]-1-(5-phosphoribosyl)imidazole-4-carboxamide -> 5-Amino-1-(5-Phospho-D-ribosyl)imidazole-4-carboxamide + D-erythro-1-(Imidazol-4-yl)glycerol 3-phosphate + L-glutamate + H+ | cytosol | 2.4.2.- | 766142.3.2292_7.peg | -
IGPDH: imidazoleglycerol-phosphate dehydratase | D-erythro-1-(Imidazol-4-yl)glycerol 3-phosphate -> H2O + 3-(Imidazol-4-yl)-2-oxopropyl phosphate | cytosol | 4.2.1.19 | 766142.3.2293_11_8.peg | -
HSTPTr: Histidinol-phosphate aminotransferase (EC 2.6.1.9) | 2-Oxoglutarate + L-Histidinol phosphate <-> L-glutamate + 3-(Imidazol-4-yl)-2-oxopropyl phosphate | cytosol | 2.6.1.9 | 766142.3.2294_9.peg | -
HISTP: histidinol-phosphatase | H2O + L-Histidinol phosphate -> L-Histidinol + phosphate | cytosol | 3.1.3.15 | 766142.3.2293_11_8.peg | -
HISTD: histidinol dehydrogenase | H2O + L-Histidinol + 2 NAD+ -> 3 H+ + L-histidine + 2 NADH | cytosol | 1.1.1.23 | 766142.3.2295_15.peg | -
HISTDOX: L-histidinol:NAD+ oxidoreductase | L-Histidinol + NAD+ <-> H+ + L-Histidinal + NADH | cytosol | - | SD15574_RS12990 | -
HISTLOX: L-histidinal:NAD+ oxidoreductase | H2O + L-Histidinal + NAD+ -> 2 H+ + L-histidine + NADH | cytosol | - | SD15574_RS12990 | -
INHINDH: iad[c] amidohydrolase | H2O + Indole-3-acetamide -> indole-3-acetate + Ammonium | cytosol | 3.5.1.4 | SD15574_RS19000 | -